A KEGG organism pathway
Organism: Amycolatopsis sp. BJA-103 (Prokaryotes > Bacteria > Actinomycetota > Amycolatopsis)
Genes are placed on KEGG's reference pathway by orthology. The organism may not use every step.

[Reaction sequence 1]
(1) beta-D-Glucose 6-phosphate => D-Glucono-1,5-lactone 6-phosphate. beta-D-Glucose 6-phosphate + NADP+ <=> D-Glucono-1,5-lactone 6-phosphate + NADPH + H+ (R02736, EC 1.1.1.363, 1.1.1.49). Catalysed by glucose-6-phosphate 1-dehydrogenase: BKN51_06615. Alternatively: beta-D-Glucose 6-phosphate + NAD+ <=> D-Glucono-1,5-lactone 6-phosphate + NADH + H+ (R10907, EC 1.1.1.363). Catalysed by glucose-6-phosphate 1-dehydrogenase: BKN51_06615.
(2) D-Glucono-1,5-lactone 6-phosphate => 6-Phospho-D-gluconate. D-Glucono-1,5-lactone 6-phosphate + H2O <=> 6-Phospho-D-gluconate (R02035, EC 3.1.1.31). Catalysed by 6-phosphogluconolactonase: BKN51_06605; 6-phosphogluconolactonase: BKN51_10760, BKN51_17850.
(3) 6-Phospho-D-gluconate => D-Ribulose 5-phosphate. 6-Phospho-D-gluconate + NADP+ <=> D-Ribulose 5-phosphate + CO2 + NADPH + H+ (R01528, EC 1.1.1.44). Catalysed by 6-phosphogluconate dehydrogenase: BKN51_34020, BKN51_36225. Alternatively: 6-Phospho-D-gluconate + NAD+ <=> D-Ribulose 5-phosphate + CO2 + NADH + H+ (R10221, EC 1.1.1.343). Catalysed by 6-phosphogluconate dehydrogenase: BKN51_34020, BKN51_36225.
(4) D-Ribulose 5-phosphate <=> D-Xylulose 5-phosphate (R01529, EC 5.1.3.1). Catalysed by ribulose-phosphate 3-epimerase: BKN51_06425.
(5) From the product of step 3: D-Ribulose 5-phosphate <=> D-Ribose 5-phosphate. D-Ribose 5-phosphate <=> D-Ribulose 5-phosphate (R01056, EC 5.3.1.6). Catalysed by ribose 5-phosphate isomerase B: BKN51_01795, BKN51_25520.
(6) D-Ribose 5-phosphate + D-Xylulose 5-phosphate <=> Sedoheptulose 7-phosphate + D-Glyceraldehyde 3-phosphate. Sedoheptulose 7-phosphate + D-Glyceraldehyde 3-phosphate <=> D-Ribose 5-phosphate + D-Xylulose 5-phosphate (R01641, EC 2.2.1.1). Catalysed by transketolase: BKN51_06630, BKN51_21780, BKN51_21785.
(7) Sedoheptulose 7-phosphate + D-Glyceraldehyde 3-phosphate <=> D-Erythrose 4-phosphate + D-Fructose 6-phosphate (R08575, EC 2.2.1.2). Catalysed by transaldolase: BKN51_06625.
(8) D-Erythrose 4-phosphate + D-Xylulose 5-phosphate <=> D-Fructose 6-phosphate + D-Glyceraldehyde 3-phosphate. D-Fructose 6-phosphate + D-Glyceraldehyde 3-phosphate <=> D-Erythrose 4-phosphate + D-Xylulose 5-phosphate (R01067, EC 2.2.1.1). Catalysed by transketolase: BKN51_06630, BKN51_21780, BKN51_21785.
(9) D-Fructose 6-phosphate <=> alpha-D-Glucose 6-phosphate. alpha-D-Glucose 6-phosphate <=> D-Fructose 6-phosphate (R13199, EC 5.3.1.9). Catalysed by glucose-6-phosphate isomerase: BKN51_06620.
(10) alpha-D-Glucose 6-phosphate <=> beta-D-Glucose 6-phosphate (R02739, EC 5.3.1.9). Catalysed by glucose-6-phosphate isomerase: BKN51_06620.

[Reaction sequence 2]
(1) alpha-D-Glucose => alpha-D-Glucose 6-phosphate. ATP + alpha-D-Glucose <=> ADP + alpha-D-Glucose 6-phosphate (R01786, EC 2.7.1.2). Catalysed by glucokinase: BKN51_00690, BKN51_04685. Alternatively: Polyphosphate + alpha-D-Glucose <=> Polyphosphate + alpha-D-Glucose 6-phosphate (R02189, EC 2.7.1.63). Catalysed by polyphosphate glucokinase: BKN51_05520.
(2) alpha-D-Glucose 6-phosphate <=> D-Fructose 6-phosphate. Reaction R13199 (BKN51_06620), as in step 9 of reaction sequence 1.
(3) D-Fructose 6-phosphate => D-Fructose 1,6-bisphosphate. ATP + D-Fructose 6-phosphate <=> ADP + D-Fructose 1,6-bisphosphate (R00756, EC 2.7.1.11). Catalysed by ATP-dependent phosphofructokinase / diphosphate-dependent phosphofructokinase: BKN51_04725.
(4) D-Fructose 1,6-bisphosphate <=> Glycerone phosphate + D-Glyceraldehyde 3-phosphate (R01068, EC 4.1.2.13). Catalysed by fructose-bisphosphate aldolase, class II: BKN51_18340, BKN51_32560.
(5) Glycerone phosphate <=> D-Glyceraldehyde 3-phosphate. D-Glyceraldehyde 3-phosphate <=> Glycerone phosphate (R01015, EC 5.3.1.1). Catalysed by triosephosphate isomerase (TIM): BKN51_06585.
(6) D-Glyceraldehyde 3-phosphate <=> 3-Phospho-D-glyceroyl phosphate. D-Glyceraldehyde 3-phosphate + Orthophosphate + NAD+ <=> 3-Phospho-D-glyceroyl phosphate + NADH + H+ (R01061, EC 1.2.1.12). Catalysed by glyceraldehyde 3-phosphate dehydrogenase (phosphorylating): BKN51_06575.
(7) 3-Phospho-D-glyceroyl phosphate <=> 3-Phospho-D-glycerate. ATP + 3-Phospho-D-glycerate <=> ADP + 3-Phospho-D-glyceroyl phosphate (R01512, EC 2.7.2.3). Catalysed by phosphoglycerate kinase: BKN51_06580.
(8) 3-Phospho-D-glycerate <=> 2-Phospho-D-glycerate. 2-Phospho-D-glycerate <=> 3-Phospho-D-glycerate (R01518, EC 5.4.2.11). Catalysed by 2,3-bisphosphoglycerate-dependent phosphoglycerate mutase: BKN51_20740, BKN51_36490; 2,3-bisphosphoglycerate-dependent phosphoglycerate mutase: BKN51_18075, BKN51_27970.
(9) 2-Phospho-D-glycerate <=> Phosphoenolpyruvate. 2-Phospho-D-glycerate <=> Phosphoenolpyruvate + H2O (R00658, EC 4.2.1.11). Catalysed by enolase 1/2/3: BKN51_16280, BKN51_28190.
(10) Phosphoenolpyruvate => Pyruvate. ATP + Pyruvate <=> ADP + Phosphoenolpyruvate (R00200, EC 2.7.1.40). Catalysed by pyruvate kinase: BKN51_04760.

[Reaction sequence 3]
(1) Acetyl-CoA + Oxaloacetate <=> Citrate. Citrate + CoA <=> Acetyl-CoA + H2O + Oxaloacetate (R00351, EC 2.3.3.1, 2.3.3.5). Catalysed by citrate synthase: BKN51_15170, BKN51_29360, BKN51_29535.
(2) Citrate => Isocitrate. Citrate <=> cis-Aconitate + H2O (R01325, EC 4.2.1.3). Catalysed by aconitate hydratase: acnA (BKN51_11295). Then: Isocitrate <=> cis-Aconitate + H2O (R01900, EC 4.2.1.3). Catalysed by aconitate hydratase: acnA. Alternatively: Citrate <=> Isocitrate (R01324, EC 4.2.1.3). Catalysed by aconitate hydratase: acnA.
(3) Isocitrate => 2-Oxoglutarate. Isocitrate + NADP+ <=> Oxalosuccinate + NADPH + H+ (R01899, EC 1.1.1.42). Catalysed by isocitrate dehydrogenase: BKN51_38290. Then: Oxalosuccinate <=> 2-Oxoglutarate + CO2 (R00268, EC 1.1.1.42). Catalysed by isocitrate dehydrogenase: BKN51_38290. Alternatively: Isocitrate + NADP+ <=> 2-Oxoglutarate + CO2 + NADPH + H+ (R00267, EC 1.1.1.42). Catalysed by isocitrate dehydrogenase: BKN51_38290.
(4) 2-Oxoglutarate + Enzyme N6-(lipoyl)lysine => [Dihydrolipoyllysine-residue succinyltransferase] S-succinyldihydrolipoyllysine. 2-Oxoglutarate + Thiamin diphosphate <=> 3-Carboxy-1-hydroxypropyl-ThPP + CO2 (R00621, EC 1.2.4.2). Catalysed by multifunctional 2-oxoglutarate metabolism enzyme: kgd (BKN51_27075). Then: 3-Carboxy-1-hydroxypropyl-ThPP + Enzyme N6-(lipoyl)lysine <=> [Dihydrolipoyllysine-residue succinyltransferase] S-succinyldihydrolipoyllysine + Thiamin diphosphate (R03316, EC 1.2.4.2). Catalysed by multifunctional 2-oxoglutarate metabolism enzyme: kgd. Alternatively: 2-Oxoglutarate + Enzyme N6-(lipoyl)lysine <=> [Dihydrolipoyllysine-residue succinyltransferase] S-succinyldihydrolipoyllysine + CO2 (R01700, EC 1.2.4.2). Catalysed by multifunctional 2-oxoglutarate metabolism enzyme: kgd.
(5) [Dihydrolipoyllysine-residue succinyltransferase] S-succinyldihydrolipoyllysine => Succinyl-CoA + Enzyme N6-(dihydrolipoyl)lysine. Succinyl-CoA + Enzyme N6-(dihydrolipoyl)lysine <=> CoA + [Dihydrolipoyllysine-residue succinyltransferase] S-succinyldihydrolipoyllysine (R02570, EC 2.3.1.61). Catalysed by multifunctional 2-oxoglutarate metabolism enzyme: kgd.
(6) Enzyme N6-(dihydrolipoyl)lysine => Enzyme N6-(lipoyl)lysine. Enzyme N6-(dihydrolipoyl)lysine + NAD+ <=> Enzyme N6-(lipoyl)lysine + NADH + H+ (R07618, EC 1.8.1.4). Catalysed by dihydrolipoyl dehydrogenase: BKN51_01120, BKN51_22300.
  Alternative to steps 4-5: 2-Oxoglutarate <=> Succinyl-CoA. 2 Reduced ferredoxin + Succinyl-CoA + CO2 + 2 H+ <=> 2 Oxidized ferredoxin + 2-Oxoglutarate + CoA (R01197, EC 1.2.7.11, 1.2.7.3). Catalysed by 2-oxoglutarate/2-oxoacid ferredoxin oxidoreductase subunit alpha: BKN51_36935; 2-oxoglutarate/2-oxoacid ferredoxin oxidoreductase subunit beta: BKN51_36930.
(7) Succinyl-CoA <=> Succinate. ATP + Succinate + CoA <=> ADP + Orthophosphate + Succinyl-CoA (R00405, EC 6.2.1.5). Catalysed by succinyl-CoA synthetase alpha subunit: BKN51_38100; succinyl-CoA synthetase beta subunit: BKN51_38095.
(8) Succinate <=> Fumarate. Quinone + Succinate <=> Hydroquinone + Fumarate (R02164, EC 1.3.5.1). Catalysed by succinate dehydrogenase flavoprotein subunit: BKN51_04270, BKN51_38400; succinate dehydrogenase iron-sulfur subunit: BKN51_04275, BKN51_38395; succinate dehydrogenase cytochrome b subunit: BKN51_38410; succinate dehydrogenase membrane anchor subunit: BKN51_38405.
(9) Fumarate <=> (S)-Malate. (S)-Malate <=> Fumarate + H2O (R01082, EC 4.2.1.2). Catalysed by fumarate hydratase, class I: BKN51_05350; fumarate hydratase, class II: aspA (BKN51_27655).
(10) (S)-Malate <=> Oxaloacetate. (S)-Malate + NAD+ <=> Oxaloacetate + NADH + H+ (R00342, EC 1.1.1.37). Catalysed by malate dehydrogenase: BKN51_13360.

[Reaction sequence 4 (genes listed for only part of it)]
(1) Acetyl-CoA + Oxaloacetate <=> Citrate. Reaction R00351 (BKN51_15170, BKN51_29360, BKN51_29535), as in step 1 of reaction sequence 3.
(2) Citrate => cis-Aconitate. Reaction R01325 (acnA), as in step 2 of reaction sequence 3.
(3) cis-Aconitate => Isocitrate. Reaction R01900 (acnA), as in step 2 of reaction sequence 3.
(4) Isocitrate => Glyoxylate. Isocitrate <=> Succinate + Glyoxylate (R00479, EC 4.1.3.1). Catalysed by isocitrate/methylisocitrate lyase: BKN51_24915.
(5) Acetyl-CoA + Glyoxylate => (S)-Malate. (S)-Malate + CoA <=> Acetyl-CoA + H2O + Glyoxylate (R00472, EC 2.3.3.9). Catalysed by malate synthase: BKN51_23355, BKN51_24910. Alternatively: L-Malyl-CoA <=> Acetyl-CoA + Glyoxylate (R00473, EC 4.1.3.24). Catalysed by malyl-CoA/(S)-citramalyl-CoA lyase: BKN51_34375. Then: L-Malyl-CoA + H2O <=> (S)-Malate + CoA (R10612). No gene is listed for this reaction.
(6) (S)-Malate <=> Oxaloacetate. Reaction R00342 (BKN51_13360), as in step 10 of reaction sequence 3.

[Reaction sequence 5 (genes listed for only part of it)]
(1) Oxaloacetate + Propanoyl-CoA <=> 2-Methylcitrate. 2-Methylcitrate + CoA <=> Propanoyl-CoA + Oxaloacetate + H2O (R00931, EC 2.3.3.5). Catalysed by 2-methylcitrate synthase: BKN51_15170.
(2) 2-Methylcitrate => 2-Methyl-trans-aconitate. Reaction R11263. No gene is listed for this step.
(3) 2-Methyl-trans-aconitate => (Z)-But-2-ene-1,2,3-tricarboxylate. Reaction R11264. No gene is listed for this step.
  Alternative to steps 2-3: 2-Methylcitrate => (Z)-But-2-ene-1,2,3-tricarboxylate. 2-Methylcitrate <=> (Z)-But-2-ene-1,2,3-tricarboxylate + H2O (R04424, EC 4.2.1.79). Catalysed by 2-methylcitrate dehydratase: BKN51_15180.
(4) (Z)-But-2-ene-1,2,3-tricarboxylate <=> (2S,3R)-3-Hydroxybutane-1,2,3-tricarboxylate. (2S,3R)-3-Hydroxybutane-1,2,3-tricarboxylate <=> (Z)-But-2-ene-1,2,3-tricarboxylate + H2O (R04425, EC 4.2.1.99). Catalysed by aconitate hydratase A / 2-methylisocitrate dehydratase: acnA.
(5) (2S,3R)-3-Hydroxybutane-1,2,3-tricarboxylate <=> Succinate. (2S,3R)-3-Hydroxybutane-1,2,3-tricarboxylate <=> Pyruvate + Succinate (R00409, EC 4.1.3.30). Catalysed by isocitrate/methylisocitrate lyase: BKN51_24915; methylisocitrate lyase: BKN51_15175.
(6) Succinate <=> Fumarate. Reaction R02164 (BKN51_04270, BKN51_38400, BKN51_04275, BKN51_38395, BKN51_38410, BKN51_38405), as in step 8 of reaction sequence 3.
(7) Fumarate <=> (S)-Malate. Reaction R01082 (BKN51_05350, aspA), as in step 9 of reaction sequence 3.
(8) (S)-Malate <=> Oxaloacetate. Reaction R00342 (BKN51_13360), as in step 10 of reaction sequence 3.

[Reaction sequence 6]
(1) beta-D-Glucose 6-phosphate => D-Glucono-1,5-lactone 6-phosphate. Reaction R02736 (BKN51_06615), as in step 1 of reaction sequence 1.
(2) D-Glucono-1,5-lactone 6-phosphate => 6-Phospho-D-gluconate. Reaction R02035 (BKN51_06605, BKN51_10760, BKN51_17850), as in step 2 of reaction sequence 1.
(3) 6-Phospho-D-gluconate => 2-Dehydro-3-deoxy-6-phospho-D-gluconate. 6-Phospho-D-gluconate <=> 2-Dehydro-3-deoxy-6-phospho-D-gluconate + H2O (R02036, EC 4.2.1.12). Catalysed by phosphogluconate dehydratase: BKN51_04255.
(4) 2-Dehydro-3-deoxy-6-phospho-D-gluconate <=> D-Glyceraldehyde 3-phosphate + Pyruvate (R05605, EC 4.1.2.14). Catalysed by 2-dehydro-3-deoxyphosphogluconate aldolase / (4S)-4-hydroxy-2-oxoglutarate aldolase: BKN51_04250, BKN51_25965.

[Reaction sequence 7]
(1) Glycine + Lipoylprotein <=> [Protein]-S8-aminomethyldihydrolipoyllysine + CO2 (R03425, EC 1.4.4.2). Catalysed by glycine cleavage system P protein (glycine dehydrogenase): BKN51_11155, BKN51_23820.
(2) [Protein]-S8-aminomethyldihydrolipoyllysine + Tetrahydrofolate <=> Dihydrolipoylprotein + 5,10-Methylenetetrahydrofolate + Ammonia (R04125, EC 2.1.2.10). Catalysed by glycine cleavage system T protein (aminomethyltransferase): BKN51_23815.
(3) Dihydrolipoylprotein => Lipoylprotein. Dihydrolipoylprotein + NAD+ <=> Lipoylprotein + NADH + H+ (R03815, EC 1.8.1.4). Catalysed by dihydrolipoyl dehydrogenase: BKN51_01120, BKN51_22300.
(4) From the substrate of step 2: Glycine + Tetrahydrofolate => Ammonia + 5,10-Methylenetetrahydrofolate. Glycine + Tetrahydrofolate + NAD+ <=> 5,10-Methylenetetrahydrofolate + Ammonia + CO2 + NADH + H+ (R01221, EC 1.4.1.27). Catalysed by glycine cleavage system P protein (glycine dehydrogenase): BKN51_11155, BKN51_23820; dihydrolipoyl dehydrogenase: BKN51_01120, BKN51_22300; glycine cleavage system T protein (aminomethyltransferase): BKN51_23815; glycine cleavage system H protein: BKN51_11125, BKN51_23810.

[Reaction sequence 8]
(1) 3-Phospho-D-glycerate => 3-Phosphonooxypyruvate. 3-Phospho-D-glycerate + NAD+ <=> 3-Phosphonooxypyruvate + NADH + H+ (R01513, EC 1.1.1.95). Catalysed by D-3-phosphoglycerate dehydrogenase / 2-oxoglutarate reductase: BKN51_24655.
(2) 3-Phosphonooxypyruvate => O-Phospho-L-serine. O-Phospho-L-serine + 2-Oxoglutarate <=> 3-Phosphonooxypyruvate + L-Glutamate (R04173, EC 2.6.1.52). Catalysed by phosphoserine aminotransferase: BKN51_29600.
(3) O-Phospho-L-serine => L-Serine. O-Phospho-L-serine + H2O <=> L-Serine + Orthophosphate (R00582, EC 3.1.3.3). Catalysed by phosphoserine phosphatase: BKN51_26005.

[Reaction sequence 9]
(1) Propanoyl-CoA => (S)-Methylmalonyl-CoA. ATP + Propanoyl-CoA + HCO3- <=> ADP + Orthophosphate + (S)-Methylmalonyl-CoA (R01859, EC 6.4.1.3). Catalysed by propionyl-CoA carboxylase beta subunit: BKN51_15565; acetyl-CoA/propionyl-CoA/long-chain acyl-CoA carboxylase, biotin carboxylase, biotin carboxyl carrier protein: BKN51_38755; propionyl-CoA/long-chain acyl-CoA carboxylase carboxyl transferase subunit: BKN51_38820; acyl-CoA carboxylase epsilon subunit: BKN51_38815.
(2) (S)-Methylmalonyl-CoA => (R)-Methylmalonyl-CoA. (R)-Methylmalonyl-CoA <=> (S)-Methylmalonyl-CoA (R02765, EC 5.1.99.1). Catalysed by methylmalonyl-CoA/ethylmalonyl-CoA epimerase: BKN51_25250.
(3) (R)-Methylmalonyl-CoA <=> Succinyl-CoA (R00833, EC 5.4.99.2). Catalysed by methylmalonyl-CoA mutase: BKN51_38660, BKN51_38665.

[Reaction sequence 10 (genes listed for only part of it)]
(1) CO2 + D-Ribulose 1,5-bisphosphate => 3-Phospho-D-glycerate. Reaction R00024. No gene is listed for this step.
(2) 3-Phospho-D-glycerate <=> 3-Phospho-D-glyceroyl phosphate. Reaction R01512 (BKN51_06580), as in step 7 of reaction sequence 2.
(3) 3-Phospho-D-glyceroyl phosphate <=> D-Glyceraldehyde 3-phosphate. Reaction R01061 (BKN51_06575), as in step 6 of reaction sequence 2.
(4) D-Glyceraldehyde 3-phosphate <=> Glycerone phosphate. Reaction R01015 (BKN51_06585), as in step 5 of reaction sequence 2.
(5) D-Glyceraldehyde 3-phosphate + Glycerone phosphate <=> D-Fructose 1,6-bisphosphate. Reaction R01068 (BKN51_18340, BKN51_32560), as in step 4 of reaction sequence 2.
(6) D-Fructose 1,6-bisphosphate => D-Fructose 6-phosphate. D-Fructose 1,6-bisphosphate + H2O <=> D-Fructose 6-phosphate + Orthophosphate (R00762, EC 3.1.3.11). Catalysed by fructose-1,6-bisphosphatase II: BKN51_27640.
(7) D-Fructose 6-phosphate + D-Glyceraldehyde 3-phosphate <=> D-Erythrose 4-phosphate + D-Xylulose 5-phosphate. Reaction R01067 (BKN51_06630, BKN51_21780, BKN51_21785), as in step 8 of reaction sequence 1.
(8) D-Erythrose 4-phosphate + Glycerone phosphate => Sedoheptulose 1,7-bisphosphate. Sedoheptulose 1,7-bisphosphate <=> Glycerone phosphate + D-Erythrose 4-phosphate (R01829, EC 4.1.2.13). Catalysed by fructose-bisphosphate aldolase, class II: BKN51_18340, BKN51_32560.
(9) From the product of step 7: D-Erythrose 4-phosphate + D-Fructose 6-phosphate <=> Sedoheptulose 7-phosphate + D-Glyceraldehyde 3-phosphate. Reaction R08575 (BKN51_06625), as in step 7 of reaction sequence 1.
(10) From the product of step 8: Sedoheptulose 1,7-bisphosphate => Sedoheptulose 7-phosphate. Reaction R01845. No gene is listed for this step.
(11) Sedoheptulose 7-phosphate + D-Glyceraldehyde 3-phosphate <=> D-Ribose 5-phosphate + D-Xylulose 5-phosphate. Reaction R01641 (BKN51_06630, BKN51_21780, BKN51_21785), as in step 6 of reaction sequence 1.
(12) D-Ribose 5-phosphate <=> D-Ribulose 5-phosphate. Reaction R01056 (BKN51_01795, BKN51_25520), as in step 5 of reaction sequence 1.
(13) From the product of step 11: D-Xylulose 5-phosphate <=> D-Ribulose 5-phosphate. Reaction R01529 (BKN51_06425), as in step 4 of reaction sequence 1.
(14) D-Ribulose 5-phosphate => D-Ribulose 1,5-bisphosphate. Reaction R01523. No gene is listed for this step.

[Reaction sequence 11 (genes listed for only part of it)]
(1) Acetyl-CoA <=> Pyruvate. 2 Reduced ferredoxin + Acetyl-CoA + CO2 + 2 H+ <=> 2 Oxidized ferredoxin + Pyruvate + CoA (R01196, EC 1.2.7.11). Catalysed by 2-oxoglutarate/2-oxoacid ferredoxin oxidoreductase subunit alpha: BKN51_36935; 2-oxoglutarate/2-oxoacid ferredoxin oxidoreductase subunit beta: BKN51_36930.
(2) Pyruvate => Phosphoenolpyruvate. Reaction R00199 or R00206. No gene is listed for this step.
(3) Phosphoenolpyruvate => Oxaloacetate. Reaction R00345. No gene is listed for this step.
  Alternative to steps 2-3: Pyruvate => Oxaloacetate. ATP + Pyruvate + HCO3- <=> ADP + Orthophosphate + Oxaloacetate (R00344, EC 6.4.1.1). Catalysed by pyruvate carboxylase: BKN51_24075.
(4) Oxaloacetate <=> (S)-Malate. Reaction R00342 (BKN51_13360), as in step 10 of reaction sequence 3.
(5) (S)-Malate <=> Fumarate. Reaction R01082 (BKN51_05350, aspA), as in step 9 of reaction sequence 3.
(6) Fumarate <=> Succinate. Reaction R02164 (BKN51_04270, BKN51_38400, BKN51_04275, BKN51_38395, BKN51_38410, BKN51_38405), as in step 8 of reaction sequence 3.
(7) Succinate <=> Succinyl-CoA. Reaction R00405 (BKN51_38100, BKN51_38095), as in step 7 of reaction sequence 3.
(8) Succinyl-CoA <=> 2-Oxoglutarate. Reaction R01197 (BKN51_36935, BKN51_36930), as in the alternative to steps 4-5 of reaction sequence 3.
(9) 2-Oxoglutarate <=> Isocitrate. Reaction R00267 (BKN51_38290), as in step 3 of reaction sequence 3.
(10) Isocitrate => cis-Aconitate. Reaction R01900 (acnA), as in step 2 of reaction sequence 3.
(11) cis-Aconitate => Citrate. Reaction R01325 (acnA), as in step 2 of reaction sequence 3.
(12) Citrate => (3S)-Citryl-CoA. Reaction R01322. No gene is listed for this step.
(13) (3S)-Citryl-CoA => Oxaloacetate + Acetyl-CoA. Reaction R00354. No gene is listed for this step.

[Reaction sequence 12 (genes listed for only part of it)]
(1) D-Ribulose 1,5-bisphosphate => 2-Phosphoglycolate + 3-Phospho-D-glycerate. Reaction R03140. No gene is listed for this step.
(2) 2-Phosphoglycolate => Glycolate. Reaction R01334. No gene is listed for this step.
(3) Glycolate + Oxygen => Glyoxylate + Hydrogen peroxide. Reaction R00475. No gene is listed for this step.
(4) Hydrogen peroxide => Oxygen. 2 Hydrogen peroxide <=> Oxygen + 2 H2O (R00009, EC 1.11.1.6). Catalysed by catalase: BKN51_19930, BKN51_31530.
(5) From the product of step 3: Glyoxylate + L-Glutamate => 2-Oxoglutarate + Glycine. Glycine + 2-Oxoglutarate <=> Glyoxylate + L-Glutamate (R00372, EC 2.6.1.44). Catalysed by alanine-glyoxylate transaminase / serine-glyoxylate transaminase / serine-pyruvate transaminase: BKN51_15530.
  Alternative to step 5: Glyoxylate => Glycine. L-Alanine + Glyoxylate <=> Pyruvate + Glycine (R00369, EC 2.6.1.44). Catalysed by alanine-glyoxylate transaminase / serine-glyoxylate transaminase / serine-pyruvate transaminase: BKN51_15530.
(6) Glycine => L-Serine. 5,10-Methylenetetrahydrofolate + Glycine + H2O <=> Tetrahydrofolate + L-Serine (R00945, EC 2.1.2.1). Catalysed by glycine hydroxymethyltransferase: glyA (BKN51_08305), BKN51_23805, glyA (BKN51_31025).
(7) L-Serine + Glyoxylate <=> Hydroxypyruvate + Glycine (R00588, EC 2.6.1.45). Catalysed by alanine-glyoxylate transaminase / serine-glyoxylate transaminase / serine-pyruvate transaminase: BKN51_15530.
(8) Hydroxypyruvate => D-Glycerate. Reaction R01388 or R01392. No gene is listed for this step.
(9) D-Glycerate => 3-Phospho-D-glycerate. Reaction R01514. No gene is listed for this step.
(10) From the product of step 7: Glycine => Ammonia. Reaction R01221 (BKN51_11155, BKN51_23820, BKN51_01120, BKN51_22300, BKN51_23815, BKN51_11125, BKN51_23810), as in step 4 of reaction sequence 7.

[Further reactions]
  Acetyl-CoA => Malonyl-CoA. ATP + Acetyl-CoA + HCO3- <=> ADP + Orthophosphate + Malonyl-CoA (R00742, EC 6.4.1.2). Catalysed by acetyl-CoA/propionyl-CoA/long-chain acyl-CoA carboxylase, biotin carboxylase, biotin carboxyl carrier protein: BKN51_38755.
  3-Hydroxypropionyl-CoA => Propenoyl-CoA. 3-Hydroxypropionyl-CoA <=> Propenoyl-CoA + H2O (R03045, EC 4.2.1.17). Catalysed by 3-hydroxyacyl-CoA dehydrogenase / enoyl-CoA hydratase / 3-hydroxybutyryl-CoA epimerase: BKN51_26915.
  Propanoyl-CoA <=> L-erythro-3-Methylmalyl-CoA. Propanoyl-CoA + Glyoxylate <=> L-erythro-3-Methylmalyl-CoA (R00934, EC 4.1.3.24). Catalysed by malyl-CoA/(S)-citramalyl-CoA lyase: BKN51_34375.
  (3S)-Citramalyl-CoA <=> Acetyl-CoA + Pyruvate (R00237, EC 4.1.3.25). Catalysed by malyl-CoA/(S)-citramalyl-CoA lyase: BKN51_34375.
  Crotonoyl-CoA <=> (S)-3-Hydroxybutanoyl-CoA. (S)-3-Hydroxybutanoyl-CoA <=> Crotonoyl-CoA + H2O (R03026, EC 4.2.1.17). Catalysed by 3-hydroxyacyl-CoA dehydrogenase / enoyl-CoA hydratase / 3-hydroxybutyryl-CoA epimerase: BKN51_26915.
  (S)-3-Hydroxybutanoyl-CoA <=> Acetoacetyl-CoA. (S)-3-Hydroxybutanoyl-CoA + NAD+ <=> Acetoacetyl-CoA + NADH + H+ (R01975, EC 1.1.1.35). Catalysed by 3-hydroxyacyl-CoA dehydrogenase / enoyl-CoA hydratase / 3-hydroxybutyryl-CoA epimerase: BKN51_26915.
  Acetoacetyl-CoA <=> Acetyl-CoA. 2 Acetyl-CoA <=> CoA + Acetoacetyl-CoA (R00238, EC 2.3.1.9). Catalysed by acetyl-CoA C-acetyltransferase: BKN51_01040, BKN51_05125, BKN51_05245, BKN51_05265, BKN51_25245, BKN51_26920, BKN51_27870, BKN51_33270.
  (2S)-Ethylmalonyl-CoA <=> (2R)-Ethylmalonyl-CoA (R09979, EC 5.1.99.1). Catalysed by methylmalonyl-CoA/ethylmalonyl-CoA epimerase: BKN51_25250.
  (2R)-Ethylmalonyl-CoA <=> (2S)-Methylsuccinyl-CoA (R09292, EC 5.4.99.63). Catalysed by ethylmalonyl-CoA mutase: BKN51_26185.
  (S)-Malate <=> Pyruvate. (S)-Malate + NAD+ <=> Pyruvate + CO2 + NADH + H+ (R00214, EC 1.1.1.38). Catalysed by malate dehydrogenase (oxaloacetate-decarboxylating): BKN51_27130, BKN51_29925.
  Acetate => Acetyl-CoA. ATP + Acetate + CoA <=> AMP + Diphosphate + Acetyl-CoA (R00235, EC 6.2.1.1). Catalysed by acetyl-CoA synthetase: BKN51_11060, BKN51_31300.
  10-Formyltetrahydrofolate => 5,10-Methenyltetrahydrofolate. 5,10-Methenyltetrahydrofolate + H2O <=> 10-Formyltetrahydrofolate + H+ (R01655, EC 3.5.4.9). Catalysed by methylenetetrahydrofolate dehydrogenase (NADP+) / methenyltetrahydrofolate cyclohydrolase: BKN51_13640; methenyltetrahydrofolate cyclohydrolase: BKN51_13635.
  5,10-Methenyltetrahydrofolate => 5,10-Methylenetetrahydrofolate. 5,10-Methylenetetrahydrofolate + NADP+ <=> 5,10-Methenyltetrahydrofolate + NADPH (R01220, EC 1.5.1.5). Catalysed by methylenetetrahydrofolate dehydrogenase (NADP+) / methenyltetrahydrofolate cyclohydrolase: BKN51_13640.
  5,10-Methylenetetrahydrofolate => 5-Methyltetrahydrofolate. 5-Methyltetrahydrofolate + NAD+ <=> 5,10-Methylenetetrahydrofolate + NADH + H+ (R07168, EC 1.5.1.54). Catalysed by methylenetetrahydrofolate reductase (NADH): BKN51_04160.
  Propanoyl-CoA => Propenoyl-CoA. Propanoyl-CoA + Oxygen <=> Propenoyl-CoA + Hydrogen peroxide (R12356, EC 1.3.3.6). Catalysed by acyl-CoA oxidase: BKN51_27750.
  3-Oxopropanoate => Acetyl-CoA. 3-Oxopropanoate + CoA + NAD+ <=> Acetyl-CoA + CO2 + NADH + H+ (R00705, EC 1.2.1.18, 1.2.1.27). Catalysed by malonate-semialdehyde dehydrogenase (acetylating) / methylmalonate-semialdehyde dehydrogenase: BKN51_02520, BKN51_15195, BKN51_18400.
  3-Oxopropanoate => Acetyl-CoA. 3-Oxopropanoate + CoA + NADP+ <=> Acetyl-CoA + CO2 + NADPH + H+ (R00706, EC 1.2.1.18). Catalysed by malonate-semialdehyde dehydrogenase (acetylating) / methylmalonate-semialdehyde dehydrogenase: BKN51_02520, BKN51_15195, BKN51_18400.
  2-Dehydro-3-deoxy-D-gluconate => 2-Dehydro-3-deoxy-6-phospho-D-gluconate. ATP + 2-Dehydro-3-deoxy-D-gluconate <=> ADP + 2-Dehydro-3-deoxy-6-phospho-D-gluconate (R01541, EC 2.7.1.45). Catalysed by 2-dehydro-3-deoxygluconokinase: BKN51_17830.
  O-Acetyl-L-serine + Hydrogen sulfide => L-Cysteine. O-Acetyl-L-serine + Hydrogen sulfide <=> L-Cysteine + Acetate (R00897, EC 2.5.1.47). Catalysed by cysteine synthase: BKN51_36700.
  D-Ribose 5-phosphate <=> 5-Phospho-alpha-D-ribose 1-diphosphate. ATP + D-Ribose 5-phosphate <=> AMP + 5-Phospho-alpha-D-ribose 1-diphosphate (R01049, EC 2.7.6.1). Catalysed by ribose-phosphate pyrophosphokinase: BKN51_28350, BKN51_34400.
  2-Oxoglutarate <=> L-Glutamate. L-Glutamate + NADP+ + H2O <=> 2-Oxoglutarate + Ammonia + NADPH + H+ (R00248, EC 1.4.1.3). Catalysed by glutamate dehydrogenase (NAD(P)+): BKN51_11225.
  Pyruvate => Acetyl-CoA. Pyruvate + CoA + NAD+ <=> Acetyl-CoA + CO2 + NADH + H+ (R00209, EC 1.2.1.104). Catalysed by pyruvate dehydrogenase E1 component: BKN51_22525; dihydrolipoyl dehydrogenase: BKN51_01120, BKN51_22300; pyruvate dehydrogenase E2 component (dihydrolipoyllysine-residue acetyltransferase): BKN51_22305.
  Butanoyl-CoA => Crotonoyl-CoA. Butanoyl-CoA + FAD <=> FADH2 + Crotonoyl-CoA (R01175, EC 1.3.3.6). Catalysed by acyl-CoA oxidase: BKN51_27750.
  Crotonoyl-CoA => Butanoyl-CoA. Butanoyl-CoA + NADP+ <=> Crotonoyl-CoA + NADPH + H+ (R09738, EC 1.3.1.86). Catalysed by crotonyl-CoA reductase: BKN51_25265.
  (S)-3-Hydroxybutanoyl-CoA <=> Acetoacetyl-CoA. (S)-3-Hydroxybutanoyl-CoA + NADP+ <=> Acetoacetyl-CoA + NADPH + H+ (R01976, EC 1.1.1.157). Catalysed by 3-hydroxybutyryl-CoA dehydrogenase: BKN51_07155, BKN51_15185, BKN51_26090, BKN51_28020, BKN51_31815, BKN51_32145.
  2-Oxoglutarate => Succinyl-CoA. 2-Oxoglutarate + CoA + NAD+ <=> Succinyl-CoA + CO2 + NADH + H+ (R08549, EC 1.2.1.105). Catalysed by dihydrolipoyl dehydrogenase: BKN51_01120, BKN51_22300; multifunctional 2-oxoglutarate metabolism enzyme: kgd.
  alpha-D-Glucose 6-phosphate <=> beta-D-Fructose 6-phosphate (R02740, EC 5.3.1.9). Catalysed by glucose-6-phosphate isomerase: BKN51_06620.
  L-Serine => Ammonia + Pyruvate. L-Serine <=> Pyruvate + Ammonia (R00220, EC 4.3.1.17, 4.3.1.19). Catalysed by L-serine dehydratase: BKN51_23795; threonine dehydratase: BKN51_23570, BKN51_24930, BKN51_31755.
  D-Gluconic acid => 6-Phospho-D-gluconate. ATP + D-Gluconic acid <=> ADP + 6-Phospho-D-gluconate (R01737, EC 2.7.1.12). Catalysed by gluconokinase: BKN51_39865.
  Links beta-D-Glucose and D-Glucono-1,5-lactone. beta-D-Glucose + NAD+ <=> D-Glucono-1,5-lactone + NADH + H+ (R01520, EC 1.1.1.47). Catalysed by glucose 1-dehydrogenase: BKN51_09175.
  D-Glucono-1,5-lactone => D-Gluconic acid. D-Glucono-1,5-lactone + H2O <=> D-Gluconic acid (R01519, EC 3.1.1.17). Catalysed by gluconolactonase: BKN51_21840.
  Links beta-D-Glucose and D-Glucono-1,5-lactone. beta-D-Glucose + NADP+ <=> D-Glucono-1,5-lactone + NADPH + H+ (R01521, EC 1.1.1.47). Catalysed by glucose 1-dehydrogenase: BKN51_09175.

The pathway described above: Carbon metabolism - Amycolatopsis sp. BJA-103
KEGG pathway amyb01200
Class: Pathway map

[Modules complete in this genome]
  Serine biosynthesis, glycerate-3P => serine (M00020)
  Citrate cycle, first carbon oxidation, oxaloacetate => 2-oxoglutarate (M00010)
  Citrate cycle, second carbon oxidation, 2-oxoglutarate => oxaloacetate (M00011)
  Glyoxylate cycle (M00012)
  Glycolysis, core module involving three-carbon compounds (M00002)
  Pentose phosphate pathway (Pentose phosphate cycle) (M00004)
  PRPP biosynthesis, ribose-5P => PRPP (M00005)
  Pentose phosphate pathway, oxidative phase, glucose-6P => ribulose-5P (M00006)
  Glycolysis (Embden-Meyerhof pathway), glucose => pyruvate (M00001)
  Pentose phosphate pathway, non-oxidative phase, fructose-6P => ribose-5P (M00007)
  Entner-Doudoroff pathway, glucose-6P => glyceraldehyde-3P + pyruvate (M00008)
  Citrate cycle (TCA cycle, Krebs cycle) (M00009)
  Propanoyl-CoA metabolism, propanoyl-CoA => succinyl-CoA (M00741)
  Glycine cleavage system (M00621)
  Pyruvate oxidation, pyruvate => acetyl-CoA (M00307)
  Methylcitrate cycle (M00982)
